Fatty acid biosynthesis in an organism or community that the file does not name
Subsystem of NceranaeBRL01 (maureencarey/paradigm), a genome-scale metabolic model of an organism or community that the file does not name. It holds 8 reactions and 3 genes.
The model file names no subsystems; reactions are grouped by the subsystem or pathway that their identifiers have in BiGG, VMH, KEGG or MetaCyc, so a group may be only a fragment of its pathway.

1. Fatty acid  CoA ligase  octadecynoate
   ATP + Coenzyme A + Octadecadienoate n C182 → AMP + Octadecynoyl CoA n C182CoA + Diphosphate  (cytoplasm)
   Genes: NCER_101315-t26_1-p1
   MetaNetX MNXR99174

2. Fatty acyl ACP synthase  n C182ACP   mitochondrial
   5 H+ + Malonyl-[acyl-carrier protein] + 4 Nicotinamide adenine dinucleotide phosphate - reduced + 2 O2 + Palmitoyl-ACP (n-C16:0ACP) → Acyl carrier protein + CO2 + 5 H2O + 4 Nicotinamide adenine dinucleotide phosphate + Octadecynoyl ACP n C182ACP  (cytoplasm)
   Genes: NCER_101810-t26_1-p1
   MetaNetX MNXR99408

3. KATp, EC 2.3.1.16
   3-Oxoacyl-CoA [peroxisome/glyoxysome] + Coenzyme A [cytoplasm] → Acetyl-CoA [cytoplasm] + Acyl-CoA [peroxisome/glyoxysome]
   Genes: NCER_101355-t26_1-p1
   Rhea 21564, 21565; KEGG R00391; MetaNetX MNXR100928

4. Fatty acyl ACP synthase  n C141ACP   mitochondrial
   Dodecanoyl-ACP (n-C12:0ACP) + 4 H+ + Malonyl-[acyl-carrier protein] + 3 Nicotinamide adenine dinucleotide phosphate - reduced + O2 → Acyl carrier protein + CO2 + 3 H2O + 3 Nicotinamide adenine dinucleotide phosphate + Cis-tetradec-7-enoyl-[acyl-carrier protein] (n-C14:1)  (cytoplasm)
   Genes: NCER_101810-t26_1-p1
   MetaNetX MNXR99395

5. Fatty acyl ACP synthase  n C161ACP   mitochondrial
   4 H+ + Malonyl-[acyl-carrier protein] + Myristoyl-ACP (n-C14:0ACP) + 3 Nicotinamide adenine dinucleotide phosphate - reduced + O2 → Acyl carrier protein + CO2 + 3 H2O + Cis-hexadec-9-enoyl-[acyl-carrier protein] (n-C16:1) + 3 Nicotinamide adenine dinucleotide phosphate  (cytoplasm)
   Genes: NCER_101810-t26_1-p1
   MetaNetX MNXR99401

6. Fatty acyl ACP synthase  n C181ACP   mitochondrial
   4 H+ + Malonyl-[acyl-carrier protein] + 3 Nicotinamide adenine dinucleotide phosphate - reduced + O2 + Palmitoyl-ACP (n-C16:0ACP) → Acyl carrier protein + CO2 + 3 H2O + 3 Nicotinamide adenine dinucleotide phosphate + Cis-octadec-11-enoyl-[acyl-carrier protein] (n-C18:1)  (cytoplasm)
   Genes: NCER_101810-t26_1-p1
   MetaNetX MNXR99407

7. Fatty acyl ACP synthase  n C80ACP   mitochondrial  lumped reaction
   Acetyl-ACP + 9 H+ + 3 Malonyl-[acyl-carrier protein] + 6 Nicotinamide adenine dinucleotide phosphate - reduced → 3 Acyl carrier protein + 3 CO2 + 3 H2O + 6 Nicotinamide adenine dinucleotide phosphate + Octanoyl-ACP (n-C8:0ACP)  (cytoplasm)
   Genes: NCER_101810-t26_1-p1
   MetaNetX MNXR99413

8. Fatty acyl ACP synthase  n C100ACP   mitochondrial
   3 H+ + Malonyl-[acyl-carrier protein] + 2 Nicotinamide adenine dinucleotide phosphate - reduced + Octanoyl-ACP (n-C8:0ACP) → Acyl carrier protein + CO2 + Decanoyl-ACP (n-C10:0ACP) + H2O + 2 Nicotinamide adenine dinucleotide phosphate  (cytoplasm)
   Genes: NCER_101810-t26_1-p1
   MetaNetX MNXR99384